A KEGG organism pathway
Organism: Methanobacterium sp. MZ-A1 (Prokaryotes > Archaea > Methanobacteriota > Methanobacterium)
Genes are placed on KEGG's reference pathway by orthology. The organism may not use every step.

Genes:
- BK008_02110: DNA mismatch repair protein MutS [K07456]
- BK008_11335: DNA helicase UvrD [K03657; EC 5.6.2.4]
- BK008_05205: phosphoesterase [K07462; EC 3.1.-.-]
- BK008_08865: single-stranded DNA-binding protein [K07462; EC 3.1.-.-]
- BK008_00870: modification methylase [K06223; EC 2.1.1.72]
- BK008_02265: modification methylase [K06223; EC 2.1.1.72]
- BK008_04440: proliferating cell nuclear antigen (pcna) [K04802]
- BK008_04660: replication protein
- BK008_06205: DNA ligase [K10747; EC 6.5.1.1, 6.5.1.6, 6.5.1.7]

Name of this pathway: Mismatch repair - Methanobacterium sp. MZ-A1
KEGG pathway metn03430
Class: Genetic Information Processing > Replication and repair

DNA mismatch repair (MMR) is a highly conserved biological pathway that plays a key role in maintaining genomic stability. MMR corrects DNA mismatches generated during DNA replication, thereby preventing mutations from becoming permanent in dividing cells. MMR also suppresses homologous recombination and was recently shown to play a role in DNA damage signaling. Defects in MMR are associated with genome-wide instability, predisposition to certain types of cancer including HNPCC, resistance to certain chemotherapeutic agents, and abnormalities in meiosis and sterility in mammalian systems. The Escherichia coli MMR pathway has been extensively studied and is well characterized. In E. coli, the mismatch-activated MutS-MutL-ATP complex licenses MutH to incise the nearest unmethylated GATC sequence. UvrD and an exonuclease generate a gap. This gap is filled by pol III and DNA ligase. The GATC sites are then methylated by Dam. Several human MMR proteins have been identified based on their homology to E. coli MMR proteins. These include human homologs of MutS and MutL. Although E. coli MutS and MutL proteins are homodimers, human MutS and MutL homologs are heterodimers. The role of hemimethylated dGATC sites as a signal for strand discrimination is not conserved from E. coli to human. Human MMR is presumed to be nick-directed in vivo, and is thought to discriminate daughter and template strands using a strand-specific nick.
